D-Glutamine and D-glutamate metabolism in Limosilactobacillus reuteri
Subsystem of Lactobacillus reuteri strain KLR2008 (Tjmoutinho/Lactobacillus), a genome-scale metabolic model of Limosilactobacillus reuteri. It holds 3 reactions and 3 genes.
The model file names no subsystems; reactions are grouped by the subsystem or pathway that their identifiers have in BiGG, VMH, KEGG or MetaCyc, so a group may be only a fragment of its pathway.

reaction | equation | compartment | EC | gene rule | PMID
rxn00193_c: glutamate racemase | L-Glutamate ⇌ D-Glutamate | cytosol | 5.1.1.3 | 1598_._305_._peg_._1559 or 1598_._305_._peg_._1524 | -
rxn02008_c: UDP-N-acetylmuramoyl-L-alanine:D-glutamate ligase(ADP-forming) | ATP + D-Glutamate + UDP-N-acetylmuramoyl-L-alanine → ADP + Phosphate + H+ + UDP-N-acetylmuramoyl-L-alanyl-D-glutamate | cytosol | 6.3.2.9 | 1598_._305_._peg_._1314 | -
rxn02286_c: UDP-N-acetylmuramate:L-alanine ligase (ADP-forming) | ATP + L-Alanine + UDP-MurNAc → ADP + Phosphate + H+ + UDP-N-acetylmuramoyl-L-alanine | cytosol | 6.3.2.8 | - | -